AGORA2 Streptococcus mutans SF1: genome-scale metabolic model of Streptococcus mutans SF1 (version 2.01)
AGORA2 reconstructs the metabolism of human-associated microbes: drafts from KBase/ModelSEED refined with the DEMETER pipeline (Heinken et al. 2023, PMID 36658342).

The model has 1378 reactions, 1329 metabolites and 890 genes. Metabolites by compartment: cytosol 1170, extracellular space 159.

Subsystems (reactions, genes):
- Exchange/demand reaction: 170, 123
- Transport, extracellular: 152, 107
- Glycerophospholipid metabolism: 130, 38
- Fatty acid synthesis: 108, 8
- Cell wall biosynthesis: 61, 35
- Nucleotide interconversion: 55, 46
- Glycolysis/gluconeogenesis: 30, 47
- Xenobiotics metabolism: 27, 17
- Valine, leucine, and isoleucine metabolism: 26, 19
- Folate metabolism: 26, 28
- Methionine and cysteine metabolism: 25, 36
- Pyrimidine synthesis: 22, 16
- Starch and sucrose metabolism: 20, 14
- Arginine and proline metabolism: 19, 19
- Peptide metabolism: 18, 3
- Ubiquinone and other terpenoid-quinone biosynthesis: 16, 1
- Pyruvate metabolism: 16, 25
- Flavonoid, isoflavonoid, and polyphenol metabolism: 16, 12
- Purine catabolism: 15, 17
- Tryptophan metabolism: 15, 16
- Histidine metabolism: 15, 17
- Pyrimidine catabolism: 15, 16
- Aminosugar metabolism: 14, 17
- Fructose and mannose metabolism: 14, 22
- NAD metabolism: 14, 16
- Glycine, serine, alanine, and threonine metabolism: 13, 14
- Phenylalanine metabolism: 13, 20
- Pentose phosphate pathway: 13, 15
- Lysine metabolism: 11, 12
- Plant polysaccharide degradation: 11, 5
- Fatty acid oxidation: 11, 12
- Purine synthesis: 11, 11
- CoA synthesis: 10, 11
- Galactose metabolism: 10, 16
- Vitamin B12 metabolism: 10, 1
- Propanoate metabolism: 9, 15
- Pentose and glucuronate interconversions: 9, 13
- Urea cycle: 8, 7
- Citric acid cycle: 8, 11
- Alanine and aspartate metabolism: 8, 9
- Glutamate metabolism: 8, 13
- Reactions with no subsystem: 8, 11
- Vitamin B6 metabolism: 7, 8
- Sulfur metabolism: 7, 16
- Heme synthesis: 7, 2
- Squalene and cholesterol synthesis: 7, 14
- Inositol phosphate metabolism: 7, 7
- Terpenoid backbone biosynthesis: 6, 3
- Vitamin B2 metabolism: 6, 11
- Miscellaneous: 6, 10
- Thiamine metabolism: 6, 10
- Tyrosine metabolism: 5, 13
- Beta-alanine metabolism: 5, 9
- Butanoate metabolism: 5, 9
- Glutathione metabolism: 5, 8
- O-glycan degradation: 5, 2
- Nucleotide salvage pathway: 4, 7
- N-glycan degradation: 4, 2
- Drug metabolism: 4, 3
- Nucleotide sugar metabolism: 4, 8
- Tetrahydrobiopterin metabolism: 4, 4
- Lipopolysaccharide biosynthesis: 4, 6
- Vitamin A metabolism: 4, 5
- Unassigned: 4, 9
- Sphingolipid metabolism: 3, 1
- Biotin metabolism: 3, 5
- Cholesterol metabolism: 3, 2
- Glyoxylate and dicarboxylate metabolism: 3, 4
- Benzoate degradation: 2, 3
- Zeatin biosynthesis: 2, 2
- Aminobenzoate degradation: 2, 2
- Ascorbate and aldarate metabolism: 2, 3
- Atrazine degradation: 2, 2
- C5-branched dibasic acid metabolism: 2, 3
- Methane metabolism: 2, 2
- Bile acid metabolism: 2, 2
- tRNA Charging: 2, 1
- Histone phosphorylation: 2, 5
- Limonene and pinene degradation: 2, 2
- ROS detoxification: 2, 3
- Taurine and hypotaurine metabolism: 2, 2
- Steroid metabolism: 1, 1
- Toluene degradation: 1, 1
- Geraniol degradation: 1, 2
- Biosynthesis of siderophore group nonribosomal peptides: 1, 3
- Primary amine metabolism: 1, 2
- Cyanoamino acid metabolism: 1, 2
- Oxidative phosphorylation: 1, 2
- Lipoate metabolism: 1, 1
- Carbon fixation in photosynthetic organisms: 1, 1
- Isoquinoline alkaloid biosynthesis: 1, 1
- Selenoamino acid metabolism: 1, 3
- Others: 1, 3
- CoA catabolism: 1, 1
- Bile acid synthesis: 1, 2